One subsystem of filtered-Reactions.tbl (DriesClose/Validation-PaRMMoSaHN), a genome-scale metabolic model of an organism or community that the file does not name: 14 reactions and 5 genes.

1. L-Aspartate:2-oxoglutarate aminotransferase, EC 2.6.1.1
   2-Oxoglutarate + L-Aspartate <-> L-Glutamate + Oxaloacetate  (cytosol)
   Genes: OCPOBL_02380 or OCPOBL_04985

2. L-Phenylalanine:2-oxoglutarate aminotransferase, EC 2.6.1.1, 2.6.1.57, 2.6.1.27
   2-Oxoglutarate + L-Phenylalanine <-> L-Glutamate + Phenylpyruvate  (cytosol)
   Genes: OCPOBL_02380 or OCPOBL_04985

3. L-Tyrosine:2-oxoglutarate aminotransferase, EC 2.6.1.1
   2-Oxoglutarate + L-Tyrosine <-> L-Glutamate + p-hydroxyphenylpyruvate  (cytosol)
   Genes: OCPOBL_02380 or OCPOBL_04985

4. L-Cysteine:2-oxoglutarate aminotransferase, EC 2.6.1.1
   2-Oxoglutarate + L-Cysteine <-> L-Glutamate + Mercaptopyruvate  (cytosol)
   Genes: OCPOBL_02380 or OCPOBL_04985

5. L-Cysteate:2-oxoglutarate aminotransferase, EC 2.6.1.1
   2-Oxoglutarate + L-Cysteate <-> L-Glutamate + 3-Sulfopyruvate  (cytosol)
   Genes: OCPOBL_02380 or OCPOBL_04985

6. 3-Sulfino-L-alanine:2-oxoglutarate aminotransferase, EC 2.6.1.1
   2-Oxoglutarate + 3-Sulfinoalanine <-> L-Glutamate + 3-Sulfinopyruvate  (cytosol)
   Genes: OCPOBL_02380 or OCPOBL_04985

7. L-erythro-4-Hydroxyglutamate:2-oxoglutarate aminotransferase, EC 2.6.1.1
   2-Oxoglutarate + (2S,4R)-2-amino-4-hydroxypentanedioate <-> L-Glutamate + (2R)-2-hydroxy-4-oxopentanedioate  (cytosol)
   Genes: OCPOBL_02380 or OCPOBL_04985

8. (S)-malate hydro-lyase (fumarate-forming), EC 4.2.1.2
   L-Malate <-> H2O + Fumarate  (cytosol)
   Genes: OCPOBL_10285

9. fumarate reductase, EC 1.3.5.1
   Fumarate + Menaquinol 8 -> Succinate + Menaquinone 8  (cytosol)
   Genes: OCPOBL_14030 or OCPOBL_14035

10. fumarate reductase complex (i.e. FRD, involved in anaerobic respiration, repressed in aerobic respiration), EC 1.3.5.1
   Succinate + Ubiquinone-8 -> Fumarate + Ubiquinol-8  (cytosol)
   Genes: OCPOBL_14030 or OCPOBL_14035

11. fumarate reductase, EC 1.3.5.1
   Fumarate + 2-Demethylmenaquinol 8 -> Succinate + 2-Demethylmenaquinone 8  (cytosol)
   Genes: OCPOBL_14030 or OCPOBL_14035

12. Succinic dehydrogenase, EC 1.3.5.1
   Succinate + Ubiquinone-6 -> Fumarate + Ubiquinol-6  (cytosol)
   Genes: OCPOBL_14030 or OCPOBL_14035

13. succinate dehydrogenase (menaquinol 7:0 proton), EC 1.3.5.1
   Fumarate [cytosol] + mql7 [extracellular space] <-> Succinate [cytosol] + Menaquinone 7 [extracellular space]
   Genes: OCPOBL_14030 or OCPOBL_14035

14. succinate dehydrogenase (methylmenaquinol 7: 0proton), EC 1.3.5.1
   Fumarate [cytosol] + methymenaquinol 7 [extracellular space] -> Succinate [cytosol] + methylmenaquinone 7 [extracellular space]
   Genes: OCPOBL_14030 or OCPOBL_14035

Subsystem: TCA cycle VIII (Chlamydia)